bin_41 (msysbio/microbetag): Exchange and demand reactions
Organism: an organism or community that the file does not name
99 reactions.

Boundary reactions, extracellular space, both ways: H+; Nitrite; Pb; Xylose; L-alanylglycine; ala-L-Thr-L; PPi; ala-L-glu-L; Cd2+; Cbl; Glycerol-3-phosphate; Ca2+; Cu2+; L-Leucine; Cys-Gly; NH3; Ni2+; hexanesulfonate; Nicotinamide ribonucleotide; Gly-Met; Phosphate; Zn2+; fe3; ala-L-asp-L; ethanesulfonate; Taurine; Gly-Phe; Spermidine; Gly-Cys; Putrescine; Gly-Gln; L-Arabinose; Amylotriose; Vitamin B12r; Heme; K+; Fe2+; Maltose; Isethionate; butanesulfonate; BET; Gly-Tyr; Na+; L-Proline; Phosphonate; Mn2+; Co2+; Cl-; Hg2+; Ala-Leu; L-Cysteate; gly-asp-L; Nitrate; MOPS; Sulfoacetate; gly-pro-L; Mg; Sulfate; Maltohexaose; Gly-Leu; L-Isoleucine; BIOT; Vitamin B12; gly-glu-L; methanesulfonate; Ala-Gln; met-L-ala-L; L-Valine; gly-asn-L; Ala-His; L-Lysine; D-Glucose; Chitobiose; Calomide; Ala-Ala; Arsenite; Oxalate; Formate; H2O; O2; Methanol; CO2; Enterobactin; Fe-enterochlin.
Boundary reactions, cytosol, leaves the system: Biomass; glycogen(n-1); S-Adenosyl-4-methylthio-2-oxobutanoate.
Boundary reactions, extracellular space, enters the system: Thiamin; Deoxyadenosine; Folate; Riboflavin; dATP; L-Tryptophan; Adenosine; TTP; CoA; GTP; 1,2-Diacyl-sn-glycerol dioctadecanoyl.
Boundary reactions, extracellular space, leaves the system: 7-8-Diaminononanoate.